4-chlorocatechol degradation in an organism or community that the file does not name
Subsystem of Coprosoma_intestinipullorum_corn_gapFilled_adapted (ParkinsonLab/Chicken_microbiome), a genome-scale metabolic model of an organism or community that the file does not name. It holds 3 reactions and 1 gene.

reaction | equation | compartment | EC | gene rule | PMID
rxn02141_c0: 3-oxoadipate:NAD+ oxidoreductase | H+ + NADH + Maleylacetate -> NAD + 3-Oxoadipate | cytosol | 1.3.1.32 | k141_269_15434_16861 | -
rxn02142_c0: 3-oxoadipate:NADP+ oxidoreductase | H+ + NADPH + Maleylacetate -> NADP + 3-Oxoadipate | cytosol | 1.3.1.32 | k141_269_15434_16861 | -
rxn16086_c0: maleylacetate reductase | H+ + NADH + 5-Methylmaleylacetate -> NAD + 2-Methyl-3-oxoadipate | cytosol | 1.3.1.32 | k141_269_15434_16861 | -